Metabolic pathways - Sulfidibacter corallicola (part 2 of 8)
KEGG pathway scor01100
Organism: Sulfidibacter corallicola (Prokaryotes > Bacteria > Acidobacteriota > Sulfidibacter)
Projected from a reference pathway through KEGG orthologs, so not all of it need apply to this organism.

Glycolysis (Embden-Meyerhof pathway), glucose => pyruvate (module M00001, complete in this genome):
Step 5: Glycerone phosphate <=> D-Glyceraldehyde 3-phosphate. D-Glyceraldehyde 3-phosphate <=> Glycerone phosphate (R01015, EC 5.3.1.1). Catalysed by triosephosphate isomerase (TIM): tpiA (J3U87_18475).
Step 6: D-Glyceraldehyde 3-phosphate <=> 3-Phospho-D-glyceroyl phosphate. D-Glyceraldehyde 3-phosphate + Orthophosphate + NAD+ <=> 3-Phospho-D-glyceroyl phosphate + NADH + H+ (R01061, EC 1.2.1.12). Catalysed by glyceraldehyde 3-phosphate dehydrogenase (phosphorylating): J3U87_15130, gap (J3U87_28675).
Step 7: 3-Phospho-D-glyceroyl phosphate <=> 3-Phospho-D-glycerate. ATP + 3-Phospho-D-glycerate <=> ADP + 3-Phospho-D-glyceroyl phosphate (R01512, EC 2.7.2.3). Catalysed by phosphoglycerate kinase: J3U87_18480.
Step 8: 3-Phospho-D-glycerate <=> 2-Phospho-D-glycerate. 2-Phospho-D-glycerate <=> 3-Phospho-D-glycerate (R01518, EC 5.4.2.11, 5.4.2.12). Catalysed by 2,3-bisphosphoglycerate-independent phosphoglycerate mutase: J3U87_06490; 2,3-bisphosphoglycerate-dependent phosphoglycerate mutase: J3U87_30495.
Step 9: 2-Phospho-D-glycerate <=> Phosphoenolpyruvate. 2-Phospho-D-glycerate <=> Phosphoenolpyruvate + H2O (R00658, EC 4.2.1.11). Catalysed by enolase 1/2/3: eno (J3U87_02310).
Step 10: Phosphoenolpyruvate <=> Pyruvate. ATP + Pyruvate <=> ADP + Phosphoenolpyruvate (R00200, EC 2.7.1.40). Catalysed by pyruvate kinase: pyk (J3U87_34875).

C5 isoprenoid biosynthesis, non-mevalonate pathway (module M00096, complete in this genome):
Step 1: D-Glyceraldehyde 3-phosphate + Pyruvate <=> 1-Deoxy-D-xylulose 5-phosphate. Pyruvate + D-Glyceraldehyde 3-phosphate <=> 1-Deoxy-D-xylulose 5-phosphate + CO2 (R05636, EC 2.2.1.7). Catalysed by 1-deoxy-D-xylulose-5-phosphate synthase: J3U87_32815.
Step 2: 1-Deoxy-D-xylulose 5-phosphate <=> 2-C-Methyl-D-erythritol 4-phosphate. 2-C-Methyl-D-erythritol 4-phosphate + NADP+ <=> 1-Deoxy-D-xylulose 5-phosphate + NADPH + H+ (R05688, EC 1.1.1.267). Catalysed by 1-deoxy-D-xylulose-5-phosphate reductoisomerase: J3U87_05715.
Step 3: 2-C-Methyl-D-erythritol 4-phosphate <=> 4-(Cytidine 5'-diphospho)-2-C-methyl-D-erythritol. 2-C-Methyl-D-erythritol 4-phosphate + CTP <=> 4-(Cytidine 5'-diphospho)-2-C-methyl-D-erythritol + Diphosphate (R05633, EC 2.7.7.60). Catalysed by 2-C-methyl-D-erythritol 4-phosphate cytidylyltransferase / 2-C-methyl-D-erythritol 2,4-cyclodiphosphate synthase: J3U87_16780.
Step 4: 4-(Cytidine 5'-diphospho)-2-C-methyl-D-erythritol <=> 2-Phospho-4-(cytidine 5'-diphospho)-2-C-methyl-D-erythritol. 4-(Cytidine 5'-diphospho)-2-C-methyl-D-erythritol + ATP <=> 2-Phospho-4-(cytidine 5'-diphospho)-2-C-methyl-D-erythritol + ADP (R05634, EC 2.7.1.148). Catalysed by 4-diphosphocytidyl-2-C-methyl-D-erythritol kinase: ispE (J3U87_10890).
Step 5: 2-Phospho-4-(cytidine 5'-diphospho)-2-C-methyl-D-erythritol <=> 2-C-Methyl-D-erythritol 2,4-cyclodiphosphate. 2-Phospho-4-(cytidine 5'-diphospho)-2-C-methyl-D-erythritol <=> 2-C-Methyl-D-erythritol 2,4-cyclodiphosphate + CMP (R05637, EC 4.6.1.12). Catalysed by 2-C-methyl-D-erythritol 4-phosphate cytidylyltransferase / 2-C-methyl-D-erythritol 2,4-cyclodiphosphate synthase: J3U87_16780.
Step 6: 2-C-Methyl-D-erythritol 2,4-cyclodiphosphate <=> 1-Hydroxy-2-methyl-2-butenyl 4-diphosphate. 2-C-Methyl-D-erythritol 2,4-cyclodiphosphate + 2 Reduced ferredoxin <=> 1-Hydroxy-2-methyl-2-butenyl 4-diphosphate + H2O + 2 Oxidized ferredoxin (R08689, EC 1.17.7.1). Catalysed by (E)-4-hydroxy-3-methylbut-2-enyl-diphosphate synthase: ispG (J3U87_12045). Alternatively: 1-Hydroxy-2-methyl-2-butenyl 4-diphosphate + H2O + Oxidized flavodoxin <=> 2-C-Methyl-D-erythritol 2,4-cyclodiphosphate + Reduced flavodoxin (R10859, EC 1.17.7.3). Catalysed by (E)-4-hydroxy-3-methylbut-2-enyl-diphosphate synthase: ispG.
Step 7: 1-Hydroxy-2-methyl-2-butenyl 4-diphosphate <=> Isopentenyl diphosphate. 1-Hydroxy-2-methyl-2-butenyl 4-diphosphate + 2 Reduced ferredoxin + 2 H+ <=> Isopentenyl diphosphate + 2 Oxidized ferredoxin + H2O (R05884, EC 1.17.7.4). Catalysed by 4-hydroxy-3-methylbut-2-en-1-yl diphosphate reductase: ispH (J3U87_11860).
Step 8: Isopentenyl diphosphate <=> Dimethylallyl diphosphate (R01123, EC 5.3.3.2). Catalysed by isopentenyl-diphosphate Delta-isomerase: idi (J3U87_07400).

Deoxyribonucleotide biosynthesis, ADP/GDP/CDP/UDP => dATP/dGTP/dCTP/dUTP (module M00053, complete in this genome):
Step 1: ADP <=> dADP. dADP + Thioredoxin disulfide + H2O <=> Thioredoxin + ADP (R02017, EC 1.17.4.1). Catalysed by ribonucleoside-diphosphate reductase alpha chain: J3U87_11565, J3U87_30010; ribonucleoside-diphosphate reductase beta chain: J3U87_30005.
Step 2: dADP <=> dATP. ATP + dADP <=> ADP + dATP (R01137, EC 2.7.4.6). Catalysed by nucleoside-diphosphate kinase: ndk (J3U87_30405).
Step 3: New starting compound: GDP <=> dGDP. dGDP + Thioredoxin disulfide + H2O <=> GDP + Thioredoxin (R02019, EC 1.17.4.1). Catalysed by ribonucleoside-diphosphate reductase alpha chain: J3U87_11565, J3U87_30010; ribonucleoside-diphosphate reductase beta chain: J3U87_30005.
Step 4: dGDP <=> dGTP. ATP + dGDP <=> ADP + dGTP (R01857, EC 2.7.4.6). Catalysed by nucleoside-diphosphate kinase: ndk.
Step 5: New starting compound: CDP <=> dCDP. dCDP + Thioredoxin disulfide + H2O <=> Thioredoxin + CDP (R02024, EC 1.17.4.1). Catalysed by ribonucleoside-diphosphate reductase alpha chain: J3U87_11565, J3U87_30010; ribonucleoside-diphosphate reductase beta chain: J3U87_30005.
Step 6: dCDP <=> dCTP. ATP + dCDP <=> ADP + dCTP (R02326, EC 2.7.4.6). Catalysed by nucleoside-diphosphate kinase: ndk.
Step 7: New starting compound: UDP <=> dUDP. dUDP + Thioredoxin disulfide + H2O <=> Thioredoxin + UDP (R02018, EC 1.17.4.1). Catalysed by ribonucleoside-diphosphate reductase alpha chain: J3U87_11565, J3U87_30010; ribonucleoside-diphosphate reductase beta chain: J3U87_30005.
Step 8: dUDP <=> dUTP. ATP + dUDP <=> ADP + dUTP (R02331, EC 2.7.4.6). Catalysed by nucleoside-diphosphate kinase: ndk.

Gluconeogenesis, oxaloacetate => fructose-6P (module M00003, complete in this genome):
Step 1: Oxaloacetate <=> Phosphoenolpyruvate. ATP + Oxaloacetate <=> ADP + Phosphoenolpyruvate + CO2 (R00341, EC 4.1.1.49). Catalysed by phosphoenolpyruvate carboxykinase (ATP): pckA (J3U87_24565).
Step 2: Phosphoenolpyruvate <=> 2-Phospho-D-glycerate. Reaction R00658 (eno), as in step 9 of module M00001.
Step 3: 2-Phospho-D-glycerate <=> 3-Phospho-D-glycerate. Reaction R01518 (J3U87_06490, J3U87_30495), as in step 8 of module M00001.
Step 4: 3-Phospho-D-glycerate <=> 3-Phospho-D-glyceroyl phosphate. Reaction R01512 (J3U87_18480), as in step 7 of module M00001.
Step 5: 3-Phospho-D-glyceroyl phosphate <=> D-Glyceraldehyde 3-phosphate. Reaction R01061 (J3U87_15130, gap), as in step 6 of module M00001.
Step 6: D-Glyceraldehyde 3-phosphate <=> Glycerone phosphate. Reaction R01015 (tpiA), as in step 5 of module M00001.
Step 7: Glycerone phosphate + D-Glyceraldehyde 3-phosphate <=> D-Fructose 1,6-bisphosphate. Reaction R01068 (J3U87_05925), as in step 4 of module M00001.
Step 8: D-Fructose 1,6-bisphosphate <=> D-Fructose 6-phosphate. D-Fructose 1,6-bisphosphate + H2O <=> D-Fructose 6-phosphate + Orthophosphate (R00762, EC 3.1.3.11). Catalysed by fructose-1,6-bisphosphatase II: glpX (J3U87_00815).

PreQ1 biosynthesis, GTP => 7-Aminomethyl-7-deazaguanine (module M00988, complete in this genome):
Step 1: GTP <=> Formamidopyrimidine nucleoside triphosphate. GTP + H2O <=> Formamidopyrimidine nucleoside triphosphate (R00428, EC 3.5.4.16). Catalysed by GTP cyclohydrolase IA: folE (J3U87_28250).
Step 2: Formamidopyrimidine nucleoside triphosphate <=> 2,5-Diaminopyrimidine nucleoside triphosphate. Formamidopyrimidine nucleoside triphosphate + H2O <=> 2,5-Diaminopyrimidine nucleoside triphosphate + Formate (R05046, EC 3.5.4.16). Catalysed by GTP cyclohydrolase IA: folE.
Step 3: 2,5-Diaminopyrimidine nucleoside triphosphate <=> 2,5-Diamino-6-(5'-triphosphoryl-3',4'-trihydroxy-2'-oxopentyl)-amino-4-oxopyrimidine (R05048, EC 3.5.4.16). Catalysed by GTP cyclohydrolase IA: folE.
Step 4: 2,5-Diamino-6-(5'-triphosphoryl-3',4'-trihydroxy-2'-oxopentyl)-amino-4-oxopyrimidine <=> 7,8-Dihydroneopterin 3'-triphosphate. 7,8-Dihydroneopterin 3'-triphosphate + H2O <=> 2,5-Diamino-6-(5'-triphosphoryl-3',4'-trihydroxy-2'-oxopentyl)-amino-4-oxopyrimidine (R04639, EC 3.5.4.16). Catalysed by GTP cyclohydrolase IA: folE.
Step 5: 7,8-Dihydroneopterin 3'-triphosphate <=> 6-Carboxy-5,6,7,8-tetrahydropterin. 7,8-Dihydroneopterin 3'-triphosphate + H2O <=> 6-Carboxy-5,6,7,8-tetrahydropterin + Acetaldehyde + Triphosphate (R09959, EC 4.1.2.50). Catalysed by 6-pyruvoyltetrahydropterin/6-carboxytetrahydropterin synthase: J3U87_11255, J3U87_16580, J3U87_31865, J3U87_34995.
Step 6: 6-Carboxy-5,6,7,8-tetrahydropterin <=> 7-Carboxy-7-carbaguanine. 6-Carboxy-5,6,7,8-tetrahydropterin <=> 7-Carboxy-7-carbaguanine + Ammonia (R10002, EC 4.3.99.3). Catalysed by 7-carboxy-7-deazaguanine synthase: J3U87_18440.
Step 7: 7-Carboxy-7-carbaguanine <=> 7-Cyano-7-carbaguanine. 2 ATP + Ammonia + 7-Carboxy-7-carbaguanine <=> 2 AMP + 2 Diphosphate + 7-Cyano-7-carbaguanine (R09978, EC 6.3.4.20). Catalysed by 7-cyano-7-deazaguanine synthase: queC (J3U87_18435).
Step 8: 7-Cyano-7-carbaguanine <=> 7-Aminomethyl-7-carbaguanine. 7-Aminomethyl-7-carbaguanine + 2 NADP+ <=> 7-Cyano-7-carbaguanine + 2 NADPH + 2 H+ (R07605, EC 1.7.1.13). Catalysed by 7-cyano-7-deazaguanine reductase: queF (J3U87_08905).

Shikimate pathway, phosphoenolpyruvate + erythrose-4P => chorismate (module M00022, complete in this genome):
Step 1: Phosphoenolpyruvate + D-Erythrose 4-phosphate <=> 2-Dehydro-3-deoxy-D-arabino-heptonate 7-phosphate. Phosphoenolpyruvate + D-Erythrose 4-phosphate + H2O <=> 2-Dehydro-3-deoxy-D-arabino-heptonate 7-phosphate + Orthophosphate (R01826, EC 2.5.1.54). Catalysed by 3-deoxy-7-phosphoheptulonate synthase: J3U87_09175.
Step 2: 2-Dehydro-3-deoxy-D-arabino-heptonate 7-phosphate <=> 3-Dehydroquinate. 2-Dehydro-3-deoxy-D-arabino-heptonate 7-phosphate <=> 3-Dehydroquinate + Orthophosphate (R03083, EC 4.2.3.4). Catalysed by 3-dehydroquinate synthase: J3U87_10905.
Step 3: 3-Dehydroquinate <=> 3-Dehydroshikimate. 3-Dehydroquinate <=> 3-Dehydroshikimate + H2O (R03084, EC 4.2.1.10). Catalysed by 3-dehydroquinate dehydratase / shikimate dehydrogenase: J3U87_19400.
Step 4: 3-Dehydroshikimate <=> Shikimate. Shikimate + NADP+ <=> 3-Dehydroshikimate + NADPH + H+ (R02413, EC 1.1.1.25). Catalysed by 3-dehydroquinate dehydratase / shikimate dehydrogenase: J3U87_19400.
Step 5: Shikimate <=> Shikimate 3-phosphate. ATP + Shikimate <=> ADP + Shikimate 3-phosphate (R02412, EC 2.7.1.71). Catalysed by shikimate kinase: J3U87_11155.
Step 6: Shikimate 3-phosphate <=> 5-O-(1-Carboxyvinyl)-3-phosphoshikimate. Phosphoenolpyruvate + Shikimate 3-phosphate <=> Orthophosphate + 5-O-(1-Carboxyvinyl)-3-phosphoshikimate (R03460, EC 2.5.1.19). Catalysed by 3-phosphoshikimate 1-carboxyvinyltransferase: aroA (J3U87_15870).
Step 7: 5-O-(1-Carboxyvinyl)-3-phosphoshikimate <=> Chorismate. 5-O-(1-Carboxyvinyl)-3-phosphoshikimate <=> Chorismate + Orthophosphate (R01714, EC 4.2.3.5). Catalysed by chorismate synthase: aroC (J3U87_09420).

UDP-MurNAc biosynthesis, Fru-6P => UDP-MurNAc (module M00995, complete in this genome):
Step 1: D-Fructose 6-phosphate <=> D-Glucosamine 6-phosphate. L-Glutamine + D-Fructose 6-phosphate <=> L-Glutamate + D-Glucosamine 6-phosphate (R00768, EC 2.6.1.16). Catalysed by glutamine---fructose-6-phosphate transaminase (isomerizing): glmS (J3U87_16135).
Step 2: D-Glucosamine 6-phosphate <=> alpha-D-Glucosamine 1-phosphate. alpha-D-Glucosamine 1-phosphate <=> D-Glucosamine 6-phosphate (R02060, EC 5.4.2.10). Catalysed by phosphoglucosamine mutase: J3U87_23320.
Step 3: alpha-D-Glucosamine 1-phosphate <=> N-Acetyl-alpha-D-glucosamine 1-phosphate. Acetyl-CoA + alpha-D-Glucosamine 1-phosphate <=> CoA + N-Acetyl-alpha-D-glucosamine 1-phosphate (R05332, EC 2.3.1.157). Catalysed by bifunctional UDP-N-acetylglucosamine pyrophosphorylase / glucosamine-1-phosphate N-acetyltransferase: J3U87_14265.
Step 4: N-Acetyl-alpha-D-glucosamine 1-phosphate <=> UDP-N-acetyl-alpha-D-glucosamine. UTP + N-Acetyl-alpha-D-glucosamine 1-phosphate <=> Diphosphate + UDP-N-acetyl-alpha-D-glucosamine (R00416, EC 2.7.7.23). Catalysed by bifunctional UDP-N-acetylglucosamine pyrophosphorylase / glucosamine-1-phosphate N-acetyltransferase: J3U87_14265.
Step 5: UDP-N-acetyl-alpha-D-glucosamine <=> UDP-N-acetyl-3-(1-carboxyvinyl)-D-glucosamine. Phosphoenolpyruvate + UDP-N-acetyl-alpha-D-glucosamine <=> UDP-N-acetyl-3-(1-carboxyvinyl)-D-glucosamine + Orthophosphate (R00660, EC 2.5.1.7). Catalysed by UDP-N-acetylglucosamine 1-carboxyvinyltransferase: murA (J3U87_12075).
Step 6: UDP-N-acetyl-3-(1-carboxyvinyl)-D-glucosamine <=> UDP-N-acetylmuramate. UDP-N-acetylmuramate + NAD+ <=> UDP-N-acetyl-3-(1-carboxyvinyl)-D-glucosamine + NADH + H+ (R03191, EC 1.3.1.98). Catalysed by UDP-N-acetylmuramate dehydrogenase: J3U87_19000. Alternatively: UDP-N-acetylmuramate + NADP+ <=> UDP-N-acetyl-3-(1-carboxyvinyl)-D-glucosamine + NADPH + H+ (R03192, EC 1.3.1.98). Catalysed by UDP-N-acetylmuramate dehydrogenase: J3U87_19000.

De novo pyrimidine biosynthesis, glutamine (+ PRPP) => UMP (module M00051, complete in this genome):
Step 1: L-Glutamine <=> Carbamoyl phosphate. 2 ATP + L-Glutamine + HCO3- + H2O <=> 2 ADP + Orthophosphate + L-Glutamate + Carbamoyl phosphate (R00575, EC 6.3.5.5). Catalysed by carbamoyl-phosphate synthase large subunit: carB (J3U87_15125), J3U87_17845, J3U87_17995; carbamoyl-phosphate synthase small subunit: carA (J3U87_15120).
Step 2: Carbamoyl phosphate <=> N-Carbamoyl-L-aspartate. Carbamoyl phosphate + L-Aspartate <=> Orthophosphate + N-Carbamoyl-L-aspartate (R01397, EC 2.1.3.2). Catalysed by aspartate carbamoyltransferase catalytic subunit: pyrB (J3U87_15465); aspartate carbamoyltransferase regulatory subunit: J3U87_15470.
Step 3: N-Carbamoyl-L-aspartate <=> (S)-Dihydroorotate. (S)-Dihydroorotate + H2O <=> N-Carbamoyl-L-aspartate (R01993, EC 3.5.2.3). Catalysed by dihydroorotase: pyrC (J3U87_15070).
Step 4: (S)-Dihydroorotate <=> Orotate. (S)-Dihydroorotate + Quinone <=> Orotate + Hydroquinone (R01868, EC 1.3.5.2). Catalysed by dihydroorotate dehydrogenase: J3U87_21210.
Step 5: Orotate + 5-Phospho-alpha-D-ribose 1-diphosphate <=> Orotidine 5'-phosphate. Orotidine 5'-phosphate + Diphosphate <=> Orotate + 5-Phospho-alpha-D-ribose 1-diphosphate (R01870, EC 2.4.2.10). Catalysed by orotate phosphoribosyltransferase: J3U87_19330.
Step 6: Orotidine 5'-phosphate <=> UMP. Orotidine 5'-phosphate <=> UMP + CO2 (R00965, EC 4.1.1.23). Catalysed by orotidine-5'-phosphate decarboxylase: pyrF (J3U87_13030).

Glyoxylate cycle (module M00012, complete in this genome):
Step 1: Acetyl-CoA + Oxaloacetate <=> Citrate. Reaction R00351 (J3U87_00295, J3U87_00300, J3U87_21010), as in step 1 of module M00009.
Step 2: Citrate <=> cis-Aconitate. Reaction R01325 (acnA), as in step 2 of module M00009.
Step 3: cis-Aconitate <=> Isocitrate. Reaction R01900 (acnA), as in step 2 of module M00009.
Step 4: Isocitrate <=> Glyoxylate. Isocitrate <=> Succinate + Glyoxylate (R00479, EC 4.1.3.1). Catalysed by isocitrate/methylisocitrate lyase: aceA (J3U87_01345).
Step 5: Acetyl-CoA + Glyoxylate <=> (S)-Malate. (S)-Malate + CoA <=> Acetyl-CoA + H2O + Glyoxylate (R00472, EC 2.3.3.9). Catalysed by malate synthase: aceB (J3U87_01350).
Step 6: (S)-Malate <=> Oxaloacetate. Reaction R00342 (J3U87_32190), as in step 10 of module M00009.

Threonine biosynthesis, aspartate => homoserine => threonine (module M00018, complete in this genome):
Step 1: L-Aspartate <=> 4-Phospho-L-aspartate. ATP + L-Aspartate <=> ADP + 4-Phospho-L-aspartate (R00480, EC 2.7.2.4). Catalysed by aspartate kinase: J3U87_06820; bifunctional aspartokinase / homoserine dehydrogenase 1: thrA (J3U87_13220).
Step 2: 4-Phospho-L-aspartate <=> L-Aspartate 4-semialdehyde. L-Aspartate 4-semialdehyde + Orthophosphate + NADP+ <=> 4-Phospho-L-aspartate + NADPH + H+ (R02291, EC 1.2.1.11). Catalysed by aspartate-semialdehyde dehydrogenase: asd (J3U87_23305).
Step 3: L-Aspartate 4-semialdehyde <=> L-Homoserine. L-Homoserine + NAD+ <=> L-Aspartate 4-semialdehyde + NADH + H+ (R01773, EC 1.1.1.3). Catalysed by bifunctional aspartokinase / homoserine dehydrogenase 1: thrA. Alternatively: L-Homoserine + NADP+ <=> L-Aspartate 4-semialdehyde + NADPH + H+ (R01775, EC 1.1.1.3). Catalysed by bifunctional aspartokinase / homoserine dehydrogenase 1: thrA.
Step 4: L-Homoserine <=> O-Phospho-L-homoserine. ATP + L-Homoserine <=> ADP + O-Phospho-L-homoserine (R01771, EC 2.7.1.39). Catalysed by homoserine kinase: thrB (J3U87_32835).
Step 5: O-Phospho-L-homoserine <=> L-Threonine. O-Phospho-L-homoserine + H2O <=> L-Threonine + Orthophosphate (R01466, EC 4.2.3.1). Catalysed by threonine synthase: J3U87_32840.

Denitrification, nitrate => nitrogen (module M00529, complete in this genome):
Step 1: Nitrate <=> Nitrite. Nitrite + Acceptor + H2O <=> Nitrate + Reduced acceptor (R00798, EC 1.7.99.-). Catalysed by assimilatory nitrate reductase catalytic subunit: J3U87_02060; nitrate reductase (cytochrome): J3U87_02580; nitrate reductase (cytochrome), electron transfer subunit: J3U87_02585.
Alternative to step 1: Nitrate <=> Nitrite. 2 Ferrocytochrome + Nitrate <=> 2 Ferricytochrome + Nitrite + H2O (R03071, EC 1.9.6.1). Catalysed by nitrate reductase (cytochrome): J3U87_02580.
Step 2: Nitrite <=> Nitric oxide. Nitric oxide + H2O + Ferricytochrome c <=> Nitrite + Ferrocytochrome c + H+ (R00783, EC 1.7.2.1). Catalysed by nitrite reductase (NO-forming) / hydroxylamine reductase: J3U87_02550. Alternatively: Nitric oxide + H2O + Oxidized azurin <=> Nitrite + Reduced azurin + H+ (R00785, EC 1.7.2.1). Catalysed by nitrite reductase (NO-forming) / hydroxylamine reductase: J3U87_02550.
Step 3: Nitric oxide <=> Nitrous oxide. 2 Nitric oxide + 2 Ferrocytochrome c + 2 H+ <=> Nitrous oxide + 2 Ferricytochrome c + H2O (R00294, EC 1.7.2.5). Catalysed by nitric oxide reductase subunit C: J3U87_07370, J3U87_31615; nitric oxide reductase subunit B: J3U87_07365, J3U87_23965, J3U87_31620.
Step 4: Nitrous oxide <=> Nitrogen. Nitrogen + 2 Ferricytochrome c + H2O <=> Nitrous oxide + 2 Ferrocytochrome c + 2 H+ (R02804, EC 1.7.2.4). Catalysed by nitrous-oxide reductase: J3U87_33100.

Adenine ribonucleotide degradation, AMP => Urate (module M00958, complete in this genome):
Step 1: AMP <=> IMP. Reaction R00181. No gene is listed for this step.
Step 2: IMP <=> Inosine. IMP + H2O <=> Inosine + Orthophosphate (R01126, EC 3.1.3.5). Catalysed by 5'/3'-nucleotidase: surE (J3U87_18045).
Step 3: From the substrate of step 1: AMP <=> Adenosine. AMP + H2O <=> Adenosine + Orthophosphate (R00183, EC 3.1.3.5). Catalysed by 5'/3'-nucleotidase: surE.
Step 4: Adenosine <=> Inosine. Adenosine + H2O <=> Inosine + Ammonia (R01560, EC 3.5.4.4). Catalysed by adenosine deaminase: J3U87_16845, add (J3U87_29320); purine-nucleoside/S-methyl-5'-thioadenosine phosphorylase / adenosine deaminase: J3U87_26910.
Step 5: Inosine <=> Hypoxanthine. Inosine + Orthophosphate <=> Hypoxanthine + alpha-D-Ribose 1-phosphate (R01863, EC 2.4.2.1). Catalysed by purine-nucleoside phosphorylase: J3U87_30685; purine-nucleoside/S-methyl-5'-thioadenosine phosphorylase / adenosine deaminase: J3U87_26910.
Step 6: Hypoxanthine <=> Xanthine. Hypoxanthine + NAD+ + H2O <=> Xanthine + NADH + H+ (R01768, EC 1.17.1.4). Catalysed by xanthine dehydrogenase small subunit: J3U87_08245; xanthine dehydrogenase large subunit: J3U87_08250.
Step 7: Xanthine <=> Urate. Xanthine + NAD+ + H2O <=> Urate + NADH + H+ (R02103, EC 1.17.1.4). Catalysed by xanthine dehydrogenase small subunit: J3U87_08245; xanthine dehydrogenase large subunit: J3U87_08250.

Guanine ribonucleotide biosynthesis, IMP => GDP,GTP (module M00050, complete in this genome):
Step 1: IMP <=> Xanthosine 5'-phosphate. IMP + NAD+ + H2O <=> Xanthosine 5'-phosphate + NADH + H+ (R01130, EC 1.1.1.205). Catalysed by IMP dehydrogenase: guaB (J3U87_03315).
Step 2: Xanthosine 5'-phosphate <=> GMP. ATP + Xanthosine 5'-phosphate + Ammonia <=> AMP + Diphosphate + GMP (R01230, EC 6.3.5.2). Catalysed by GMP synthase (glutamine-hydrolysing): guaA (J3U87_06350), J3U87_23480. Alternatively: ATP + Xanthosine 5'-phosphate + L-Glutamine + H2O <=> AMP + Diphosphate + GMP + L-Glutamate (R01231, EC 6.3.5.2). Catalysed by GMP synthase (glutamine-hydrolysing): guaA, J3U87_23480.
Step 3: GMP <=> GDP. ATP + GMP <=> ADP + GDP (R00332, EC 2.7.4.8). Catalysed by guanylate kinase: gmk (J3U87_16505).
Step 4: GDP <=> GTP. ATP + GDP <=> ADP + GTP (R00330, EC 2.7.4.6). Catalysed by nucleoside-diphosphate kinase: ndk.

Pyrimidine ribonucleotide biosynthesis, UMP => UDP/UTP,CDP/CTP (module M00052, complete in this genome):
Step 1: UMP <=> UDP. ATP + UMP <=> ADP + UDP (R00158, EC 2.7.4.22). Catalysed by uridylate kinase: J3U87_11340.
Step 2: UDP <=> UTP. ATP + UDP <=> ADP + UTP (R00156, EC 2.7.4.6). Catalysed by nucleoside-diphosphate kinase: ndk.
Step 3: UTP <=> CTP. ATP + UTP + Ammonia <=> ADP + Orthophosphate + CTP (R00571, EC 6.3.4.2). Catalysed by CTP synthase: J3U87_05890. Alternatively: ATP + UTP + L-Glutamine + H2O <=> ADP + Orthophosphate + CTP + L-Glutamate (R00573, EC 6.3.4.2). Catalysed by CTP synthase: J3U87_05890.
Step 4: CTP <=> CDP. ATP + CDP <=> ADP + CTP (R00570, EC 2.7.4.6). Catalysed by nucleoside-diphosphate kinase: ndk.

ADP-LDmanHep biosynthesis, sedoheptulose-7P => ADP-LDmanHep (module M00064, complete in this genome):
Step 1: Sedoheptulose 7-phosphate <=> D-glycero-beta-D-manno-Heptose 7-phosphate (R05645, EC 5.3.1.28). Catalysed by D-sedoheptulose 7-phosphate isomerase: J3U87_13605, gmhA (J3U87_18690).
Step 2: D-glycero-beta-D-manno-Heptose 7-phosphate <=> D-glycero-beta-D-manno-Heptose 1,7-bisphosphate. ATP + D-glycero-beta-D-manno-Heptose 7-phosphate <=> ADP + D-glycero-beta-D-manno-Heptose 1,7-bisphosphate (R05646, EC 2.7.1.167). Catalysed by D-glycero-beta-D-manno-heptose-7-phosphate kinase: rfaE1 (J3U87_26330).
Step 3: D-glycero-beta-D-manno-Heptose 1,7-bisphosphate <=> D-glycero-beta-D-manno-Heptose 1-phosphate. D-glycero-beta-D-manno-Heptose 1,7-bisphosphate + H2O <=> D-glycero-beta-D-manno-Heptose 1-phosphate + Orthophosphate (R05647, EC 3.1.3.82). Catalysed by D-glycero-D-manno-heptose 1,7-bisphosphate phosphatase: J3U87_13600, J3U87_13805.
Step 4: D-glycero-beta-D-manno-Heptose 1-phosphate <=> ADP-D-glycero-beta-D-manno-heptose. ATP + D-glycero-beta-D-manno-Heptose 1-phosphate <=> Diphosphate + ADP-D-glycero-beta-D-manno-heptose (R05644, EC 2.7.7.70). Catalysed by D-glycero-beta-D-manno-heptose 1-phosphate adenylyltransferase: rfaE2 (J3U87_20380).
Step 5: ADP-D-glycero-beta-D-manno-heptose <=> ADP-L-glycero-beta-D-manno-heptose (R05176, EC 5.1.3.20). Catalysed by ADP-L-glycero-D-manno-heptose 6-epimerase: J3U87_13565, rfaD (J3U87_19530).

Histidine degradation, histidine => N-formiminoglutamate => glutamate (module M00045, complete in this genome):
Step 1: L-Histidine <=> Urocanate. L-Histidine <=> Urocanate + Ammonia (R01168, EC 4.3.1.3). Catalysed by histidine ammonia-lyase: J3U87_07880, hutH (J3U87_11540).
Step 2: Urocanate <=> 4-Imidazolone-5-propanoate. 4-Imidazolone-5-propanoate <=> Urocanate + H2O (R02914, EC 4.2.1.49). Catalysed by urocanate hydratase: hutU (J3U87_18145).
Step 3: 4-Imidazolone-5-propanoate <=> N-Formimino-L-glutamate. 4-Imidazolone-5-propanoate + H2O <=> N-Formimino-L-glutamate (R02288, EC 3.5.2.7). Catalysed by imidazolonepropionase: J3U87_12730.
Step 4: N-Formimino-L-glutamate <=> N-Formyl-L-glutamate. N-Formimino-L-glutamate + H2O <=> N-Formyl-L-glutamate + Ammonia (R02286, EC 3.5.3.13). Catalysed by formimidoylglutamate deiminase: hutF (J3U87_08985).
Step 5: N-Formyl-L-glutamate <=> L-Glutamate. Reaction R00525. No gene is listed for this step.
Alternative to steps 4-5: N-Formimino-L-glutamate <=> L-Glutamate. 5-Formiminotetrahydrofolate + L-Glutamate <=> Tetrahydrofolate + N-Formimino-L-glutamate (R02287, EC 2.1.2.5). Catalysed by glutamate formiminotransferase / 5-formyltetrahydrofolate cyclo-ligase: ftcD (J3U87_06830).

Pentose phosphate pathway, non-oxidative phase, fructose-6P => ribose-5P (module M00007, complete in this genome):
Step 1: D-Fructose 6-phosphate + D-Glyceraldehyde 3-phosphate <=> D-Erythrose 4-phosphate + D-Xylulose 5-phosphate (R01067, EC 2.2.1.1). Catalysed by transketolase: tkt (J3U87_05940), J3U87_13715, J3U87_13720.
Step 2: D-Erythrose 4-phosphate + D-Fructose 6-phosphate <=> Sedoheptulose 7-phosphate + D-Glyceraldehyde 3-phosphate. Sedoheptulose 7-phosphate + D-Glyceraldehyde 3-phosphate <=> D-Erythrose 4-phosphate + D-Fructose 6-phosphate (R08575, EC 2.2.1.2). Catalysed by transaldolase: J3U87_13595, fsa (J3U87_14740).
Step 3: Sedoheptulose 7-phosphate + D-Glyceraldehyde 3-phosphate <=> D-Ribose 5-phosphate + D-Xylulose 5-phosphate (R01641, EC 2.2.1.1). Catalysed by transketolase: tkt, J3U87_13715, J3U87_13720.
Step 4: D-Xylulose 5-phosphate <=> D-Ribulose 5-phosphate. D-Ribulose 5-phosphate <=> D-Xylulose 5-phosphate (R01529, EC 5.1.3.1). Catalysed by ribulose-phosphate 3-epimerase: rpe (J3U87_07055).
Step 5: D-Ribulose 5-phosphate <=> D-Ribose 5-phosphate. D-Ribose 5-phosphate <=> D-Ribulose 5-phosphate (R01056, EC 5.3.1.6). Catalysed by ribose 5-phosphate isomerase A: rpiA (J3U87_32540); ribose 5-phosphate isomerase B: rpiB (J3U87_13940).

Coenzyme A biosynthesis, pantothenate => CoA (module M00120, complete in this genome):
Step 1: Pantothenate <=> D-4'-Phosphopantothenate. ATP + Pantothenate <=> ADP + D-4'-Phosphopantothenate (R03018, EC 2.7.1.33). Catalysed by type III pantothenate kinase: J3U87_29930.
Step 2: D-4'-Phosphopantothenate <=> (R)-4'-Phosphopantothenoyl-L-cysteine. CTP + D-4'-Phosphopantothenate + L-Cysteine <=> CMP + Diphosphate + (R)-4'-Phosphopantothenoyl-L-cysteine (R04231, EC 6.3.2.5). Catalysed by phosphopantothenoylcysteine decarboxylase / phosphopantothenate---cysteine ligase: coaBC (J3U87_16495).
Step 3: (R)-4'-Phosphopantothenoyl-L-cysteine <=> Pantetheine 4'-phosphate. (R)-4'-Phosphopantothenoyl-L-cysteine <=> Pantetheine 4'-phosphate + CO2 (R03269, EC 4.1.1.36). Catalysed by phosphopantothenoylcysteine decarboxylase / phosphopantothenate---cysteine ligase: coaBC.
Step 4: Pantetheine 4'-phosphate <=> Dephospho-CoA. ATP + Pantetheine 4'-phosphate <=> Diphosphate + Dephospho-CoA (R03035, EC 2.7.7.3). Catalysed by pantetheine-phosphate adenylyltransferase: coaD (J3U87_09320).
Step 5: Dephospho-CoA <=> CoA. ATP + Dephospho-CoA <=> ADP + CoA (R00130, EC 2.7.1.24). Catalysed by dephospho-CoA kinase: J3U87_00480, J3U87_19295, J3U87_23825.

Biotin biosynthesis, pimeloyl-ACP/CoA => biotin (module M00123, complete in this genome):
Step 1: Pimeloyl-[acyl-carrier protein] <=> 8-Amino-7-oxononanoate. Pimeloyl-[acyl-carrier protein] + L-Alanine <=> 8-Amino-7-oxononanoate + Acyl-carrier protein + CO2 (R10124, EC 2.3.1.47). Catalysed by 8-amino-7-oxononanoate synthase: J3U87_10280.
Step 2: New starting compound: Pimeloyl-CoA <=> 8-Amino-7-oxononanoate. Pimeloyl-CoA + L-Alanine <=> 8-Amino-7-oxononanoate + CoA + CO2 (R03210, EC 2.3.1.47). Catalysed by 8-amino-7-oxononanoate synthase: J3U87_10280.
Step 3: 8-Amino-7-oxononanoate <=> 7,8-Diaminononanoate. S-Adenosyl-L-methionine + 8-Amino-7-oxononanoate <=> S-Adenosyl-4-methylthio-2-oxobutanoate + 7,8-Diaminononanoate (R03231, EC 2.6.1.62). Catalysed by adenosylmethionine---8-amino-7-oxononanoate aminotransferase: bioA (J3U87_21780).
Step 4: 7,8-Diaminononanoate <=> Dethiobiotin. ATP + 7,8-Diaminononanoate + CO2 <=> ADP + Orthophosphate + Dethiobiotin (R03182, EC 6.3.3.3). Catalysed by dethiobiotin synthetase: bioD (J3U87_10275).
Step 5: Dethiobiotin <=> Biotin. Dethiobiotin + Sulfur donor + 2 S-Adenosyl-L-methionine + 2 e- + 2 H+ <=> Biotin + 2 L-Methionine + 2 5'-Deoxyadenosine (R01078, EC 2.8.1.6). Catalysed by biotin synthase: bioB (J3U87_10285).

Molybdenum cofactor biosynthesis, GTP => molybdenum cofactor (module M00880, complete in this genome):
Step 1: GTP <=> (8S)-3',8-Cyclo-7,8-dihydroguanosine 5'-triphosphate. GTP + S-Adenosyl-L-methionine + Reduced acceptor <=> (8S)-3',8-Cyclo-7,8-dihydroguanosine 5'-triphosphate + 5'-Deoxyadenosine + L-Methionine + Acceptor (R09394, EC 4.1.99.22). Catalysed by GTP 3',8-cyclase: moaA (J3U87_09765).
Step 2: (8S)-3',8-Cyclo-7,8-dihydroguanosine 5'-triphosphate <=> Precursor Z. (8S)-3',8-Cyclo-7,8-dihydroguanosine 5'-triphosphate + H2O <=> Precursor Z + Diphosphate (R11372, EC 4.6.1.17). Catalysed by cyclic pyranopterin monophosphate synthase: moaC (J3U87_10155).
Step 3: Precursor Z <=> Molybdopterin. Precursor Z + 2 Thiocarboxy-[sulfur-carrier protein] <=> Molybdopterin + 2 Sulfur-carrier protein (R09395, EC 2.8.1.12). Catalysed by molybdopterin synthase catalytic subunit: J3U87_20250.
Step 4: Molybdopterin <=> Adenylated molybdopterin. ATP + Molybdopterin <=> Diphosphate + Adenylated molybdopterin (R09726, EC 2.7.7.75). Catalysed by molybdopterin adenylyltransferase: J3U87_21245.
Step 5: Adenylated molybdopterin <=> Molybdoenzyme molybdenum cofactor. Adenylated molybdopterin + Molybdate <=> Molybdoenzyme molybdenum cofactor + AMP + H2O (R09735, EC 2.10.1.1). Catalysed by molybdopterin molybdotransferase: J3U87_11365.

Adenine ribonucleotide biosynthesis, IMP => ADP,ATP (module M00049, complete in this genome):
Step 1: IMP <=> N6-(1,2-Dicarboxyethyl)-AMP. GTP + IMP + L-Aspartate <=> GDP + Orthophosphate + N6-(1,2-Dicarboxyethyl)-AMP (R01135, EC 6.3.4.4). Catalysed by adenylosuccinate synthase: J3U87_15325.
Step 2: N6-(1,2-Dicarboxyethyl)-AMP <=> AMP. N6-(1,2-Dicarboxyethyl)-AMP <=> Fumarate + AMP (R01083, EC 4.3.2.2). Catalysed by adenylosuccinate lyase: J3U87_21905.
Step 3: AMP <=> ADP. ATP + AMP <=> 2 ADP (R00127, EC 2.7.4.3). Catalysed by adenylate kinase: J3U87_15655.
Step 4: ADP <=> ATP. ATP + NDP <=> ADP + Nucleoside triphosphate (R00331, EC 2.7.4.6). Catalysed by nucleoside-diphosphate kinase: ndk.

Polyamine biosynthesis, arginine => agmatine => putrescine => spermidine (module M00133, complete in this genome):
Step 1: L-Arginine <=> Agmatine. L-Arginine <=> Agmatine + CO2 (R00566, EC 4.1.1.19). Catalysed by arginine decarboxylase: speA (J3U87_21030).
Step 2: Agmatine <=> Putrescine. Agmatine + H2O <=> Putrescine + Urea (R01157, EC 3.5.3.11). Catalysed by agmatinase: J3U87_19370.
Step 3: New starting compound: S-Adenosyl-L-methionine <=> S-Adenosylmethioninamine. S-Adenosyl-L-methionine + H+ <=> S-Adenosylmethioninamine + CO2 (R00178, EC 4.1.1.50). Catalysed by S-adenosylmethionine decarboxylase: J3U87_09360.
Step 4: S-Adenosylmethioninamine + Putrescine <=> Spermidine. S-Adenosylmethioninamine + Putrescine <=> 5'-Methylthioadenosine + Spermidine (R01920, EC 2.5.1.16). Catalysed by spermidine synthase: speE (J3U87_09355), J3U87_18130, J3U87_19620, J3U87_31240.

CMP-KDO biosynthesis, ribulose-5P => CMP-KDO (module M00063, complete in this genome):
Step 1: D-Ribulose 5-phosphate <=> D-Arabinose 5-phosphate. D-Arabinose 5-phosphate <=> D-Ribulose 5-phosphate (R01530, EC 5.3.1.13). Catalysed by arabinose-5-phosphate isomerase: J3U87_05880.
Step 2: D-Arabinose 5-phosphate <=> 3-Deoxy-D-manno-octulosonate 8-phosphate. 3-Deoxy-D-manno-octulosonate 8-phosphate + Orthophosphate <=> Phosphoenolpyruvate + D-Arabinose 5-phosphate + H2O (R03254, EC 2.5.1.55). Catalysed by 2-dehydro-3-deoxyphosphooctonate aldolase (KDO 8-P synthase): kdsA (J3U87_05885).
Step 3: 3-Deoxy-D-manno-octulosonate 8-phosphate <=> 3-Deoxy-D-manno-octulosonate. 3-Deoxy-D-manno-octulosonate 8-phosphate + H2O <=> 3-Deoxy-D-manno-octulosonate + Orthophosphate (R03350, EC 3.1.3.45). Catalysed by 3-deoxy-D-manno-octulosonate 8-phosphate phosphatase (KDO 8-P phosphatase): J3U87_09050.
Step 4: 3-Deoxy-D-manno-octulosonate <=> CMP-3-deoxy-D-manno-octulosonate. CTP + 3-Deoxy-D-manno-octulosonate <=> Diphosphate + CMP-3-deoxy-D-manno-octulosonate (R03351, EC 2.7.7.38). Catalysed by 3-deoxy-manno-octulosonate cytidylyltransferase (CMP-KDO synthetase): kdsB (J3U87_05895).
